Peptidoglycan biosynthesis in Ligilactobacillus salivarius
Subsystem of Lactobacillus salivarius GJ-24 (Tjmoutinho/Lactobacillus), a genome-scale metabolic model of Ligilactobacillus salivarius. It holds 7 reactions and 4 genes.
The model file names no subsystems; reactions are grouped by the subsystem or pathway that their identifiers have in BiGG, VMH, KEGG or MetaCyc, so a group may be only a fragment of its pathway.

1. UDP-N-acetylmuramoyl-L-alanyl-D-glutamate:L-lysine gamma-ligase (ADP-forming) (rxn02009_c), EC 6.3.2.7
   ATP + L-Lysine + UDP-N-acetylmuramoyl-L-alanyl-D-glutamate <=> ADP + Phosphate + H+ + UDP-N-acetylmuramoyl-L-alanyl-D-glutamyl-L-lysine  (cytosol)
   Genes: 1041521_._3_._peg_._1336

2. Undecaprenyl-diphosphate phosphohydrolase (rxn03901_c), EC 3.6.1.27
   H2O + Bactoprenyl diphosphate => Phosphate + 2 H+ + Undecaprenylphosphate  (cytosol)

3. UDPMurAc(oyl-L-Ala-D-gamma-Glu-L-Lys-D-Ala-D-Ala):undecaprenyl-phosphate phospho-N-acetylmuramoyl-pentapeptide-transferase (rxn03903_c), EC 2.7.8.13
   Undecaprenylphosphate + UDPMurAc(oyl-L-Ala-D-gamma-Glu-L-Lys-D-Ala-D-Ala) <=> UMP + MurAc(oyl-L-Ala-D-gamma-Glu-L-Lys-D-Ala-D-Ala)-diphospho- undecaprenol  (cytosol)
   Genes: 1041521_._3_._peg_._943

4. UDP-N-acetylmuramoyl-L-alanyl-gamma-D-glutamyl-meso-2,6-diaminopimeloyl-D-alanyl-D-alanine:undecaprenyl-phosphate phospho-N-acetylmuramoyl-pentapeptide-transferase (rxn03904_c), EC 2.7.8.13
   Undecaprenylphosphate + UDP-N-acetylmuramoyl-L-alanyl-D-glutamyl-6-carboxy-L-lysyl-D-alanyl- D-alanine <=> UMP + Undecaprenyl-diphospho-N-acetylmuramoyl-L-alanyl-D-glutamyl-meso-2-6-diaminopimeloyl-D-alanyl-D-alanine  (cytosol)
   Genes: 1041521_._3_._peg_._943

5. UDP-N-acetyl-D-glucosamine:undecaprenyl-diphospho-N-acetylmuramoyl-L-alanyl-gamma-D-glutamyl-meso-2,6-diaminopimeloyl-D-alanyl-D-alanine 4-beta-N-acetylglucosaminlytransferase (rxn03408_c), EC 2.4.1.227
   UDP-N-acetylglucosamine + Undecaprenyl-diphospho-N-acetylmuramoyl-L-alanyl-D-glutamyl-meso-2-6-diaminopimeloyl-D-alanyl-D-alanine <=> UDP + Undecaprenyl-diphospho-N-acetylmuramoyl--N-acetylglucosamine-L-ala-D-glu-meso-2-6-diaminopimeloyl-D-ala-D-ala  (cytosol)
   Genes: 1041521_._3_._peg_._945

6. UDP-N-acetyl-D-glucosamine:N-acetyl-alpha-D-muramyl(oyl-L-Ala-gamma-D-Glu-L-Lys-D-Ala-D-Ala)-diphosphoundecaprenol 4-beta-N-acetylglucosaminlytransferase (rxn03933_c), EC 2.4.1.227
   UDP-N-acetylglucosamine + MurAc(oyl-L-Ala-D-gamma-Glu-L-Lys-D-Ala-D-Ala)-diphospho- undecaprenol <=> UDP + Undecaprenyl-diphospho-N-acetylmuramoyl-(N-acetylglucosamine)-L-alanyl-gamma-D-glutamyl-L-lysyl-D-alanyl-D-alanine  (cytosol)
   Genes: 1041521_._3_._peg_._945

7. Undecaprenyl-diphospho-N-acetylmuramoyl-(N-acetylglucosamine)-L-alanyl-gamma-D-glutamyl-L-lysyl-D-alanyl-D-alanine:ammonia ligase (ADP-forming) (rxn03407_c), EC 6.3.5.-
   ATP + NH3 + Undecaprenyl-diphospho-N-acetylmuramoyl-(N-acetylglucosamine)-L-alanyl-gamma-D-glutamyl-L-lysyl-D-alanyl-D-alanine => ADP + Phosphate + H+ + Undecaprenyl-diphospho-N-acetylmuramoyl-(N-acetylglucosamine)-L-alanyl-D-isoglutaminyl-L-lysyl-D-alanyl-D-alanine  (cytosol)
   Genes: 1041521_._3_._peg_._1327